L-tyrosine degradation III in Stanieria cyanosphaera
Subsystem of Stanieria-Cyanosphaera (paromita98/RECONSTRUCTION-OF-GENOME-SCALE-METABOLIC-MODEL), a genome-scale metabolic model of Stanieria cyanosphaera. It holds 22 reactions and 5 genes.

reaction | equation | compartment | EC | gene rule | PMID
rxn00483_c0: L-Tryptophan:2-oxoglutarate aminotransferase | 2-Oxoglutarate + L-Tryptophan ⇌ L-Glutamate + Indolepyruvate | cytosol | 2.6.1.1, 2.6.1.57, 2.6.1.27 | NC_019748_1_1946043_1944889 | -
rxn00493_c0: L-Phenylalanine:2-oxoglutarate aminotransferase | 2-Oxoglutarate + L-Phenylalanine ⇌ L-Glutamate + Phenylpyruvate | cytosol | 2.6.1.1, 2.6.1.57, 2.6.1.27 | NC_019748_1_1946043_1944889 or NC_019748_1_3324327_3325463 | -
rxn01947_c0: 5-Hydroxy-L-tryptophan:2-oxoglutarate aminotransferase | 2-Oxoglutarate + 5-Hydroxy-L-tryptophan ⇌ L-Glutamate + 5-Hydroxyindolepyruvate | cytosol | 2.6.1.1, 2.6.1.57, 2.6.1.27 | NC_019748_1_1946043_1944889 | -
rxn00491_c0: L-phenylalanine:pyruvate aminotransferase | Pyruvate + L-Phenylalanine ⇌ L-Alanine + Phenylpyruvate | cytosol | 2.6.1.58 | - | -
rxn16114_c0: L-tyrosine:pyruvate aminotransferase | Pyruvate + L-Tyrosine ⇌ L-Alanine + p-hydroxyphenylpyruvate | cytosol | 2.6.1.58 | - | -
rxn00543_c0: Ethanol:NAD+ oxidoreductase | NAD + Ethanol ⇌ H+ + NADH + Acetaldehyde | cytosol | 1.1.1.1 | NC_019748_1_3754520_3757081 or NC_019748_1_3991164_3990058 | -
rxn00763_c0: Glycerol:NAD+ oxidoreductase | NAD + Glycerol ⇌ H+ + NADH + D-Glyceraldehyde | cytosol | 1.1.1.1 | NC_019748_1_3754520_3757081 or NC_019748_1_3991164_3990058 or NC_019748_1_95174_94347 | -
rxn01530_c0: Retinol:NAD+ oxidoreductase | NAD + Retinol ⇌ H+ + NADH + Retinal | cytosol | 1.1.1.1 | NC_019748_1_3754520_3757081 or NC_019748_1_3991164_3990058 | -
rxn01710_c0: Propane-1,3-diol:NAD+ 1-oxidoreductase | H+ + NADH + Propanal ⇌ NAD + Optal | cytosol | 1.1.1.1 | NC_019748_1_3754520_3757081 or NC_019748_1_3991164_3990058 | -
rxn01902_c0: Phenylethylalcohol:NAD+ oxidoreductase | NAD + 2-phenylethanol ⇌ H+ + NADH + alpha-Tolualdehyde | cytosol | 1.1.1.1 | NC_019748_1_3754520_3757081 or NC_019748_1_3991164_3990058 | -
rxn02996_c0: 4-Hydroxyphenylethanol:NAD+ oxidoreductase | NAD + Tyrosol ⇌ H+ + NADH + 4-Hydroxyphenylacetaldehyde | cytosol | 1.1.1.1 | NC_019748_1_3754520_3757081 or NC_019748_1_3991164_3990058 | -
rxn03282_c0: rxn03282 | NAD + 5beta-Cholestane-3alpha,7alpha,26-triol ⇌ H+ + NADH + 3alpha,7alpha-Dihydroxy-5beta-cholestan-26-al | cytosol | 1.1.1.1 | NC_019748_1_3754520_3757081 or NC_019748_1_3991164_3990058 | -
rxn03333_c0: 3,4-Dihydroxyphenylethyleneglycol:NAD+ oxidoreductase | NAD + 3,4-Dihydroxyphenylethyleneglycol ⇌ H+ + NADH + 3,4-Dihydroxymandelaldehyde | cytosol | 1.1.1.1 | NC_019748_1_3754520_3757081 or NC_019748_1_3991164_3990058 | -
rxn03955_c0: 3-Methylbutanol:NAD(P) oxidoreductase | NAD + Isoamyl alcohol ⇌ H+ + NADH + 3-Methylbutanal | cytosol | 1.1.1.1 | NC_019748_1_3754520_3757081 or NC_019748_1_3991164_3990058 | -
rxn04726_c0: 1-hydroxymethylnaphthalene:NAD+ oxidoreductase | NAD + 1-Naphthalenemethanol ⇌ H+ + NADH + 1-Naphthaldehyde | cytosol | 1.1.1.1 | NC_019748_1_3754520_3757081 or NC_019748_1_3991164_3990058 | -
rxn04736_c0: (2-naphthyl)methanol:NAD+ oxidoreductase | NAD + (2-Naphthyl)methanol ⇌ H+ + NADH + 2-Naphthaldehyde | cytosol | 1.1.1.1 | NC_019748_1_3754520_3757081 or NC_019748_1_3991164_3990058 | -
rxn04908_c0: Trichloroethanol:NAD+ oxidoreductase | H+ + NADH + Chloral hydrate → H2O + NAD + Trichloroethanol | cytosol | 1.1.1.1 | NC_019748_1_3754520_3757081 or NC_019748_1_3991164_3990058 | -
rxn11809_c0: alcophosphamide:NAD+ oxidoreductase | H+ + NADH + Aldophosphamide ⇌ NAD + Alcophosphamide | cytosol | 1.1.1.1 | NC_019748_1_3754520_3757081 or NC_019748_1_3991164_3990058 | -
rxn11834_c0: 2-phenyl-1,3-propanediol monocarbamate:NAD+ oxidoreductase | NAD + 2-Phenyl-1,3-propanediol monocarbamate ⇌ H+ + NADH + 3-Carbamoyl-2-phenylpropionaldehyde | cytosol | 1.1.1.1 | NC_019748_1_3754520_3757081 or NC_019748_1_3991164_3990058 | -
rxn11838_c0: 4-hydroxy-5-phenyltetrahydro-1,3-oxazin-2-one:NAD+ oxidoreductase | NAD + 4-Hydroxy-5-phenyltetrahydro-1,3-oxazin-2-one ⇌ H+ + NADH + 5-Phenyl-1,3-oxazinane-2,4-dione | cytosol | 1.1.1.1 | NC_019748_1_3754520_3757081 or NC_019748_1_3991164_3990058 | -
rxn14054_c0: trans-3-Chloro-2-propene-1-ol:NAD+ oxidoreductase | NAD + trans-3-Chloro-2-propene-1-ol ⇌ H+ + NADH + 3-Chloroallyl aldehyde | cytosol | 1.1.1.1 | NC_019748_1_3754520_3757081 or NC_019748_1_3991164_3990058 | -
rxn14089_c0: cis-3-Chloro-2-propene-1-ol:NAD+ oxidoreductase | NAD + cis-3-Chloro-2-propene-1-ol ⇌ H+ + NADH + cis-3-Chloroallyl aldehyde | cytosol | 1.1.1.1 | NC_019748_1_3754520_3757081 or NC_019748_1_3991164_3990058 | -

Genes: NC_019748_1_1946043_1944889, NC_019748_1_3324327_3325463, NC_019748_1_3754520_3757081, NC_019748_1_3991164_3990058, NC_019748_1_95174_94347